AGORA2 Pseudomonas aeruginosa 213BR: Lipopolysaccharide biosynthesis
Organism: Pseudomonas aeruginosa 213BR
30 reactions and 29 genes.
Reactions are grouped by the subsystem they have in other AGORA2 strains.

1. 3-deoxy-D-manno-octulosonic-acid 8-phosphate synthease, reversible (KDOPSr), EC 2.5.1.55
   D-Arabinose 5-phosphate + H2O + Phosphoenolpyruvate ⇌ 3-Deoxy-D-manno-octulosonate 8-phosphate + phosphate  (cytoplasm)
   Genes: IAK_RS0120780

2. 3-deoxy-manno-octulosonate-8-phosphatase (KDOPP), EC 3.1.3.45
   H2O + 3-Deoxy-D-manno-octulosonate 8-phosphate → 3-Deoxy-D-manno-2-octulosonate + phosphate  (cytoplasm)
   Genes: WP_003098849.1 or IAK_RS0124990

3. 3-deoxy-manno-octulosonate cytidylyltransferase (KDOCT2), EC 2.7.7.38
   CTP + 3-Deoxy-D-manno-2-octulosonate → CMP-3-deoxy-D-manno-octulosonate + Diphosphate  (cytoplasm)
   Genes: WP_003091155.1 or IAK_RS0117470 or IAK_RS0113875 or IAK_RS0120855 or WP_003092388.1 or WP_003089962.1

4. 3-deoxy-D-manno-octulosonic acid transferase (CDOSKT), EC 2.4.99.13
   CMP-3-deoxy-D-manno-octulosonate + KDO-lipid IV(A) ⇌ CMP + H+ + KDO(2)-lipid IV(A)  (cytoplasm)

5. Endotoxin Synthesis (lauroyl transferase) (EDTXS1), EC 2.3.1.-
   Dodecanoyl-ACP (n-C12:0ACP) + KDO(2)-lipid IV(A) → acyl carrier protein + KDO(2)-lipid IV(A) with laurate  (cytoplasm)
   Genes: WP_016263231.1 or IAK_RS0118840 or WP_003097282.1 or IAK_RS0100090

6. Endotoxin Synthesis (myristoyl transferase) (EDTXS2), EC 2.3.1.-
   KDO(2)-lipid IV(A) with laurate + Myristoyl-ACP (n-C14:0ACP) → acyl carrier protein + KDO(2)-lipid (A)  (cytoplasm)

7. heptosyltransferase I (LPS core synthesis) (HEPT1), EC 2.4.1.-
   ADP-L-glycero-D-manno-heptose + KDO(2)-lipid (A) → ADP + H+ + heptosyl-kdo2-lipidA  (cytoplasm)
   Genes: IAK_RS0128495

8. heptosyltransferase II (LPS core synthesis) (HEPT2), EC 2.4.1.-
   ADP-L-glycero-D-manno-heptose + heptosyl-kdo2-lipidA → ADP + H+ + heptosyl-heptosyl-kdo2-lipidA  (cytoplasm)
   Genes: IAK_RS0128500

9. LPS heptose kinase I (LPS core synthesis) (HEPK1), EC 2.7.1.166
   ATP + heptosyl-heptosyl-kdo2-lipidA → ADP + H+ + phospho-heptosyl-heptosyl-kdo2-lipidA  (cytoplasm)
   Genes: IAK_RS0128485

10. heptosyltransferase III (LPS core synthesis) (HEPT3), EC 2.4.1.-
   ADP-L-glycero-D-manno-heptose + phospho-heptosyl-heptosyl-kdo2-lipidA → ADP + H+ + heptosyl-phospho-heptosyl-heptosyl-kdo2-lipidA  (cytoplasm)

11. LPS heptose kinase II (LPS core synthesis) (HEPK2), EC 2.7.1.167
   ATP + heptosyl-phospho-heptosyl-heptosyl-kdo2-lipidA → ADP + H+ + phospho-heptosyl-phospho-heptosyl-heptosyl-kdo2-lipidA  (cytoplasm)

12. 3-deoxy-D-manno-octulosonic acid transferase III (LPS core biosynthesis) (MOAT3C), EC 2.4.99.12
   CMP-3-deoxy-D-manno-octulosonate + phospho-heptosyl-phospho-heptosyl-heptosyl-kdo2-lipidA → CMP + H+ + kdo-phospho-heptosyl-phospho-heptosyl-heptosyl-kdo2-lipidA  (cytoplasm)

13. rhamnosyltransferase I (LPS core biosynthesis) (RHAT1), EC 2.4.1.-
   dTDP-L-rhamnose + kdo-phospho-heptosyl-phospho-heptosyl-heptosyl-kdo2-lipidA → dTDP + H+ + inner core oligosaccharide lipid A (E coli)  (cytoplasm)

14. glucosyltransferase I (LPS core synthesis) (GLCTR1), EC 2.4.1.-
   inner core oligosaccharide lipid A (E coli) + UDPglucose → glucosyl-inner core oligosaccharide lipid A + H+ + UDP  (cytoplasm)
   Genes: IAK_RS0128490

15. galactosyltransferase I (LPS core synthesis) (GALT1), EC 2.4.1.-
   glucosyl-inner core oligosaccharide lipid A + UDPglucose → galactosyl-glucosyl-inner core oligosaccharide lipid A + H+ + UDP  (cytoplasm)

16. glucosyltransferase II (LPS core synthesis) (GLCTR2), EC 2.4.1.-
   galactosyl-glucosyl-inner core oligosaccharide lipid A + UDPglucose → glucosyl-galactosyl-glucosyl-inner core oligosaccharide lipid A + H+ + UDP  (cytoplasm)

17. glucosyltransferase III (LPS core synthesis) (GLCTR3), EC 2.4.1.-
   glucosyl-galactosyl-glucosyl-inner core oligosaccharide lipid A + UDPglucose → glucosyl-glucosyl-galactosyl-glucosyl-inner core oligosaccharide lipid A + H+ + UDP  (cytoplasm)

18. heptosyltransferase IV (LPS core synthesis) (HEPT4), EC 2.4.1.56
   ADP-L-glycero-D-manno-heptose + glucosyl-glucosyl-galactosyl-glucosyl-inner core oligosaccharide lipid A → ADP + core oligosaccharide lipid A + H+  (cytoplasm)

19. 3-deoxy-D-manno-octulosonic acid transferase (MOAT), EC 2.4.99.12
   CMP-3-deoxy-D-manno-octulosonate + 2,3,23-Tetrakis(beta-hydroxymyristoyl)-D-glucosaminyl-1,6-beta-D-glucosamine 1,4-bisphosphate → CMP + H+ + KDO-lipid IV(A)  (cytoplasm)

20. sedoheptulose 7-phosphate isomerase (reversible) (S7PIr), EC 5.3.1.-
   Sedoheptulose 7-phosphate ⇌ D-Glycero-D-manno-heptose 7-phosphate  (cytoplasm)

21. D-glycero-D-manno-heptose 7-phosphate kinase (GMHEPK), EC 2.7.1.167, 2.7.7.70
   ATP + D-Glycero-D-manno-heptose 7-phosphate → ADP + D-Glycero-D-manno-heptose 1,7-bisphosphate + H+  (cytoplasm)

22. D-glycero-D-manno-heptose 1,7-bisphosphate phosphatase (GMHEPPA), EC 3.1.3.82, 3.1.3.83
   D-Glycero-D-manno-heptose 1,7-bisphosphate + H2O → D-Glycero-D-manno-heptose 1-phosphate + phosphate  (cytoplasm)

23. D-glycero-D-manno-hepose 1-phosphate adenyltransferase (GMHEPAT), EC 2.7.1.167, 2.7.7.70
   ATP + D-Glycero-D-manno-heptose 1-phosphate + H+ → ADP-D-glycero-D-manno-heptose + Diphosphate  (cytoplasm)

24. ADP-D-glycero-D-manno-heptose epimerase (AGMHE), EC 5.1.3.20
   ADP-D-glycero-D-manno-heptose → ADP-L-glycero-D-manno-heptose  (cytoplasm)
   Genes: IAK_RS0119350

25. dTDP-4-dehydrorhamnose reductase, reversible (TDPDRRr), EC 1.1.1.133
   dTDP-4-dehydro-6-deoxy-L-mannose(2-) + H+ + NADPH ⇌ dTDP-L-rhamnose + NADP+  (cytoplasm)
   Genes: WP_031627508.1 or IAK_RS0129310 or IAK_RS0122975 or WP_031627508.1 or IAK_RS0129310 or IAK_RS0122975

26. UDP-3-O-acetylglucosamine deacetylase (UHGADA), EC 3.5.1.108
   H2O + UDP-3-O-(3-hydroxytetradecanoyl)-N-acetylglucosamine → Acetate + UDP-3-O-(3-hydroxytetradecanoyl)-D-glucosamine  (cytoplasm)
   Genes: IAK_RS0124730 or WP_003094111.1

27. UDP-3-O-(3-hydroxymyristoyl)glucosamine acyltransferase (U23GAAT), EC 2.3.1.191
   (R)-3-Hydroxytetradecanoyl-[acyl-carrier protein] + UDP-3-O-(3-hydroxytetradecanoyl)-D-glucosamine → acyl carrier protein + H+ + UDP-2,3-bis(3-hydroxytetradecanoyl)glucosamine  (cytoplasm)
   Genes: IAK_RS0120830

28. Lipid A disaccaride synthase (LPADSS), EC 2.4.1.182
   2,3-Bis(3-hydroxytetradecanoyl)-beta-D-glucosaminyl 1-phosphate + UDP-2,3-bis(3-hydroxytetradecanoyl)glucosamine → H+ + Lipid A Disaccharide + UDP  (cytoplasm)
   Genes: IAK_RS0120815 or WP_009876918.1

29. Tetraacyldisaccharide 4kinase (TDSK), EC 2.7.1.130
   ATP + Lipid A Disaccharide → ADP + H+ + 2,3,23-Tetrakis(beta-hydroxymyristoyl)-D-glucosaminyl-1,6-beta-D-glucosamine 1,4-bisphosphate  (cytoplasm)
   Genes: IAK_RS0117480 or WP_019726514.1

30. UDP-sugar hydrolase (USHD), EC 3.6.1.45
   H2O + UDP-2,3-bis(3-hydroxytetradecanoyl)glucosamine → 2 H+ + 2,3-Bis(3-hydroxytetradecanoyl)-beta-D-glucosaminyl 1-phosphate + UMP  (cytoplasm)
   Genes: IAK_RS0109540

Genes: IAK_RS0119350, WP_016263231.1, IAK_RS0118840, WP_003097282.1, IAK_RS0100090, IAK_RS0128490, IAK_RS0128485, IAK_RS0128495, IAK_RS0128500, WP_003091155.1, IAK_RS0117470, IAK_RS0113875, IAK_RS0120855, WP_003092388.1, WP_003089962.1, WP_003098849.1, IAK_RS0124990, IAK_RS0120780, IAK_RS0120815, WP_009876918.1, WP_031627508.1, IAK_RS0129310, IAK_RS0122975, IAK_RS0117480, WP_019726514.1, IAK_RS0120830, IAK_RS0124730, WP_003094111.1, IAK_RS0109540